SRR9220647.asm1 (Gibbons-Lab/2021_microbiome_course_data): PHAs Metabolism
Organism: an organism or community that the file does not name
23 reactions and 1 gene.
The model file names no subsystems; reactions are grouped by the subsystem or pathway that their identifiers have in BiGG, VMH, KEGG or MetaCyc, so a group may be only a fragment of its pathway.

- (R)-3-Hydroxyoctanoyl-[acyl-carrier protein] + CoA <-> Acyl carrier protein + (R)-Hydroxyoctanoyl-CoA in the cytosol. 3 Hydroxyacyl ACPCoA Transacylase, no gene assigned.
- (R)-Hydroxyoctanoyl-CoA <-> H2O + Trans-Oct-2-enoyl-CoA in the cytosol. 3 hydroxyacyl Coa dehydratase   3R  3 hydroxyoctanoyl CoA, no gene assigned.
- 3-Oxooctanoyl-CoA + H+ + NADPH <-> (R)-Hydroxyoctanoyl-CoA + NADP+ in the cytosol. 3R  3 Hydroxyacyl CoANADP oxidoreductase (EC 1.1.1.36), encoded by k141_170_43.
- 3-Oxodecanoyl-CoA + H+ + NADPH <-> (R)-Hydroxydecanoyl-CoA + NADP+ in the cytosol. 3R  3 Hydroxyacyl CoANADP oxidoreductase (EC 1.1.1.36), encoded by k141_170_43.
- 3-Oxododecanoyl-CoA + H+ + NADPH <-> (R)-3-Hydroxydodecanoyl-CoA + NADP+ in the cytosol. R  Hydroxyacyl CoANADP oxidoreductase, encoded by k141_170_43.
- 3 oxo 5Z dodedecenyl CoA + H+ + NADPH <-> (R)-Hydroxydodecanoyl-5-en-CoA + NADP+ in the cytosol. R  Hydroxyacyl CoANADP oxidoreductase, encoded by k141_170_43.
- 3 oxo 6Z dodedecenyl CoA + H+ + NADPH <-> 3 hydroxy 6Z dodedecenyl CoA + NADP+ in the cytosol. R  Hydroxyacyl CoANADP oxidoreductase, encoded by k141_170_43.
- 3-Oxotetradecanoyl-CoA + H+ + NADPH <-> (R)-3-hydroxytetradecanoyl-coa + NADP+ in the cytosol. 3R  3 Hydroxyacyl CoANADP oxidoreductase (EC 1.1.1.36), encoded by k141_170_43.
- (R)-3-hydroxytetradecanoyl-coa <-> H2O + Trans-Tetradec-2-enoyl-CoA in the cytosol. 3 hydroxyacyl Coa dehydratase   3R  3 hydroxytetradecanoyl CoA, no gene assigned.
- 3 oxo 5Z tetradecenyl CoA + H+ + NADPH <-> 3 hydroxy 5Z tetradecenyl CoA + NADP+ in the cytosol. R  Hydroxyacyl CoANADP oxidoreductase, encoded by k141_170_43.
- 3 oxo 7Z tetradecenyl CoA + H+ + NADPH <-> (R)-3-hydroxy-cis-myristol-7-eoyl-CoA + NADP+ in the cytosol. R  Hydroxyacyl CoANADP oxidoreductase, encoded by k141_170_43.
- 3 oxo 5Z 8Z tetradec dienyl CoA + H+ + NADPH <-> 3 hydroxy 5Z 8Z tetradecedienyl CoA + NADP+ in the cytosol. R  Hydroxyacyl CoANADP oxidoreductase, encoded by k141_170_43.
- 3-Oxohexanoyl-CoA + H+ + NADPH <-> (R)-Hydroxyhexanoyl-CoA + NADP+ in the cytosol. 3R  3 Hydroxyacyl CoANADP oxidoreductase (EC 1.1.1.36), encoded by k141_170_43.
- 3 oxoheptanoyl CoA + H+ + NADPH <-> 3 Hydroxyheptanoyl CoA + NADP+ in the cytosol. 3R  3 Hydroxyacyl CoANADP oxidoreductase, encoded by k141_170_43.
- 3 Oxononanoyl CoA + H+ + NADPH <-> 3 Hydroxynonanoyl CoA + NADP+ in the cytosol. 3R  3 Hydroxyacyl CoANADP oxidoreductase, encoded by k141_170_43.
- 3 Oxophenyldecanoyl CoA + H+ + NADPH <-> 3 Hydroxyphenyldecanoyl CoA + NADP+ in the cytosol. R  Hydroxyacyl CoANADP oxidoreductase, encoded by k141_170_43.
- 3 Oxophenylbutanoyl CoA + H+ + NADPH <-> 3 Hydroxyphenylbutanoyl CoA + NADP+ in the cytosol. R  Hydroxyacyl CoANADP oxidoreductase, encoded by k141_170_43.
- 3 Oxophenylpentanoyl CoA + H+ + NADPH <-> 3 Hydroxyphenylpentanoyl CoA + NADP+ in the cytosol. R  Hydroxyacyl CoANADP oxidoreductase, encoded by k141_170_43.
- 3 Oxophenylhexanoyl CoA + H+ + NADPH <-> 3 Hydroxyphenylhexanoyl CoA + NADP+ in the cytosol. R  Hydroxyacyl CoANADP oxidoreductase, encoded by k141_170_43.
- 3 Oxophenylheptanoyl CoA + H+ + NADPH <-> 3 Hydroxyphenylheptanoyl CoA + NADP+ in the cytosol. R  Hydroxyacyl CoANADP oxidoreductase, encoded by k141_170_43.
- 3 Oxophenyloctanoyl CoA + H+ + NADPH <-> 3 Hydroxyphenyloctanoyl CoA + NADP+ in the cytosol. R  Hydroxyacyl CoANADP oxidoreductase, encoded by k141_170_43.
- 3 Oxophenylnonanoyl CoA + H+ + NADPH <-> 3 Hydroxyphenylnonanoyl CoA + NADP+ in the cytosol. R  Hydroxyacyl CoANADP oxidoreductase, encoded by k141_170_43.
- 3 Oxo 6 acetylthiohexanoyl CoA + H+ + NADPH <-> 3 Hydroxy 6 acetylthiohexanoyl CoA + NADP+ in the cytosol. R  Hydroxyacyl CoANADP oxidoreductase, encoded by k141_170_43.